A KEGG organism pathway
Organism: Bacillus pacificus (Prokaryotes > Bacteria > Bacilli > Bacillus)
Projected from a reference pathway through KEGG orthologs, so not all of it need apply to this organism.
Only part of this genome's gene assignments is listed here. (part 5 of 8)

Reaction sequence 73 (genes listed for only part of it)
1) D-Galactose <=> alpha-D-Galactose. Reaction R10619.
2) alpha-D-Galactose <=> alpha-D-Galactose 1-phosphate. Reaction R01092.
3) alpha-D-Galactose 1-phosphate + UDP-glucose <=> UDP-alpha-D-galactose + D-Glucose 1-phosphate. UDP-glucose + alpha-D-Galactose 1-phosphate <=> D-Glucose 1-phosphate + UDP-alpha-D-galactose (R00955, EC 2.7.7.12). Catalysed by UDPglucose--hexose-1-phosphate uridylyltransferase: galT (LMD38_16545).
4) UDP-alpha-D-galactose <=> UDP-glucose. UDP-glucose <=> UDP-alpha-D-galactose (R00291, EC 5.1.3.2). Catalysed by UDP-glucose 4-epimerase: galE (LMD38_00545), galE (LMD38_00550), LMD38_24550, galE (LMD38_26555).

Reaction sequence 74
1) Starch <=> D-Glucose 1-phosphate. Starch + Orthophosphate <=> Amylose + D-Glucose 1-phosphate (R02111, EC 2.4.1.1). Catalysed by glycogen phosphorylase: glgP (LMD38_02535); pullulanase: pulA (LMD38_03400), pulA (LMD38_13395).
2) D-Glucose 1-phosphate <=> D-Glucose 6-phosphate (R08639, EC 5.4.2.2). Catalysed by phosphoglucomutase: LMD38_00555, LMD38_02245.

Reaction sequence 75 (genes listed for only part of it)
1) GMP <=> Guanosine. GMP + H2O <=> Guanosine + Orthophosphate (R01227, EC 3.1.3.5). Catalysed by 5'-nucleotidase: LMD38_06570.
2) Guanosine <=> Guanine. Guanosine + Orthophosphate <=> Guanine + alpha-D-Ribose 1-phosphate (R02147, EC 2.4.2.1). Catalysed by purine-nucleoside phosphorylase: LMD38_06640; purine-nucleoside phosphorylase: deoD; purine-nucleoside/S-methyl-5'-thioadenosine phosphorylase / adenosine deaminase: pgeF.
3) Guanine <=> Xanthine. Reaction R01676.
4) Xanthine <=> Urate. Reaction R02103 or R02107.

Reaction sequence 76 (genes listed for only part of it)
1) D-Glucose 1-phosphate <=> CDP-glucose. CTP + D-Glucose 1-phosphate <=> Diphosphate + CDP-glucose (R00956, EC 2.7.7.33). Catalysed by glucose-1-phosphate cytidylyltransferase: rfbF (LMD38_10170).
2) CDP-glucose <=> CDP-4-dehydro-6-deoxy-D-glucose. CDP-glucose <=> CDP-4-dehydro-6-deoxy-D-glucose + H2O (R02426, EC 4.2.1.45). Catalysed by CDP-glucose 4,6-dehydratase: rfbG (LMD38_10165).
3) CDP-4-dehydro-6-deoxy-D-glucose <=> CDP-4-dehydro-3,6-dideoxy-D-glucose. Reaction R03391 or R03392.
4) CDP-4-dehydro-3,6-dideoxy-D-glucose <=> CDP-abequose. Reaction R08711.

Further reactions
- Propenoyl-CoA <=> Propanoyl-CoA. Propanoyl-CoA + NADP+ <=> Propenoyl-CoA + NADPH + H+ (R00919, EC 1.3.1.-). Catalysed by acrylyl-CoA reductase (NADPH): LMD38_22040.
- (S)-Methylmalonyl-CoA <=> (R)-Methylmalonyl-CoA. (R)-Methylmalonyl-CoA <=> (S)-Methylmalonyl-CoA (R02765, EC 5.1.99.1). Catalysed by methylmalonyl-CoA/ethylmalonyl-CoA epimerase: LMD38_17095.
- Catechol <=> 2-Hydroxymuconate semialdehyde. Catechol + Oxygen <=> 2-Hydroxymuconate semialdehyde (R00816, EC 1.13.11.2). Catalysed by catechol 2,3-dioxygenase: LMD38_05205, LMD38_09485.
- 2-Hydroxymuconate <=> gamma-Oxalocrotonate (R03966, EC 5.3.2.6). Catalysed by 4-oxalocrotonate tautomerase: LMD38_26960.
- Acetaldehyde <=> Acetyl-CoA. Acetaldehyde + CoA + NAD+ <=> Acetyl-CoA + NADH + H+ (R00228, EC 1.2.1.10). Catalysed by acetaldehyde dehydrogenase / alcohol dehydrogenase: adhE (LMD38_05150).
- 4-Methylcatechol <=> 2-Hydroxy-5-methyl-cis,cis-muconic semialdehyde. 4-Methylcatechol + Oxygen <=> 2-Hydroxy-5-methyl-cis,cis-muconic semialdehyde (R05295, EC 1.13.11.2). Catalysed by catechol 2,3-dioxygenase: LMD38_05205, LMD38_09485.
- 2-Hydroxy-5-methyl-cis,cis-muconate <=> 2-Oxo-5-methyl-cis-muconate (R05389, EC 5.3.2.6). Catalysed by 4-oxalocrotonate tautomerase: LMD38_26960.
- 3-Oxo-OPC8-CoA <=> OPC6-CoA. OPC6-CoA + Acetyl-CoA <=> CoA + 3-Oxo-OPC8-CoA (R07891, EC 2.3.1.16). Catalysed by acetyl-CoA acyltransferase: LMD38_01790.
- 3-Oxo-OPC6-CoA <=> OPC4-CoA. OPC4-CoA + Acetyl-CoA <=> CoA + 3-Oxo-OPC6-CoA (R07895, EC 2.3.1.16). Catalysed by acetyl-CoA acyltransferase: LMD38_01790.
- 3-Oxo-OPC4-CoA <=> (+)-7-Isojasmonic acid CoA. (+)-7-Isojasmonic acid CoA + Acetyl-CoA <=> CoA + 3-Oxo-OPC4-CoA (R07899, EC 2.3.1.16). Catalysed by acetyl-CoA acyltransferase: LMD38_01790.
- Pyruvate <=> Oxaloacetate. ATP + Pyruvate + HCO3- <=> ADP + Orthophosphate + Oxaloacetate (R00344, EC 6.4.1.1). Catalysed by pyruvate carboxylase: pyc (LMD38_07380).
- Acetoacetyl-CoA <=> (R)-3-Hydroxybutanoyl-CoA. (R)-3-Hydroxybutanoyl-CoA + NADP+ <=> Acetoacetyl-CoA + NADPH + H+ (R01977, EC 1.1.1.36). Catalysed by acetoacetyl-CoA reductase: phbB (LMD38_19770).
- (R)-3-Hydroxybutanoyl-CoA <=> Crotonoyl-CoA. (R)-3-Hydroxybutanoyl-CoA <=> Crotonoyl-CoA + H2O (R03027, EC 4.2.1.55). Catalysed by 3-hydroxybutyryl-CoA dehydratase: LMD38_19790.
- (2S)-Ethylmalonyl-CoA <=> (2R)-Ethylmalonyl-CoA (R09979, EC 5.1.99.1). Catalysed by methylmalonyl-CoA/ethylmalonyl-CoA epimerase: LMD38_17095.
- 2-Oxoglutarate <=> L-Glutamate. L-Glutamate + NADP+ + H2O <=> 2-Oxoglutarate + Ammonia + NADPH + H+ (R00248, EC 1.4.1.13). Catalysed by glutamate synthase (NADPH) large chain: LMD38_23505.
- D-Erythrose 4-phosphate + Glycerone phosphate <=> Sedoheptulose 1,7-bisphosphate. Sedoheptulose 1,7-bisphosphate <=> Glycerone phosphate + D-Erythrose 4-phosphate (R01829, EC 4.1.2.13). Catalysed by fructose-bisphosphate aldolase, class II: LMD38_00145.
- 5-Aminopentanoate <=> 5-Oxopentanoate. 5-Aminopentanoate + 2-Oxoglutarate <=> 5-Oxopentanoate + L-Glutamate (R02274, EC 2.6.1.48). Catalysed by 4-aminobutyrate aminotransferase / (S)-3-amino-2-methylpropionate transaminase / 5-aminovalerate transaminase: gabT.
- 5-Oxopentanoate <=> Glutarate. 5-Oxopentanoate + NAD+ + H2O <=> Glutarate + NADH + H+ (R02401, EC 1.2.1.20). Catalysed by succinate-semialdehyde dehydrogenase / glutarate-semialdehyde dehydrogenase: gabD.
- L-Lysine <=> D-Lysine (R00460, EC 5.1.1.10). Catalysed by amino-acid racemase: LMD38_03140, LMD38_15625.
- Hydroxypyruvate <=> D-Glycerate. D-Glycerate + NAD+ <=> Hydroxypyruvate + NADH + H+ (R01388, EC 1.1.1.81). Catalysed by glyoxylate/hydroxypyruvate/2-ketogluconate reductase: LMD38_02325.
- D-Glycerate <=> 2-Phospho-D-glycerate. D-Glycerate + ATP <=> 2-Phospho-D-glycerate + ADP (R08572, EC 2.7.1.165). Catalysed by glycerate 2-kinase: LMD38_25335.
- 2-Phosphoglycolate <=> Glycolate. 2-Phosphoglycolate + H2O <=> Glycolate + Orthophosphate (R01334, EC 3.1.3.18). Catalysed by phosphoglycolate phosphatase: LMD38_15585, LMD38_15640, LMD38_24285.
- Glycolate + Oxygen <=> Glyoxylate + Hydrogen peroxide (R00475, EC 1.1.3.15). Catalysed by glycolate dehydrogenase FAD-linked subunit: glcD (LMD38_19865); glycolate dehydrogenase iron-sulfur subunit: LMD38_19870.
- Hydroxypyruvate <=> D-Glycerate. D-Glycerate + NADP+ <=> Hydroxypyruvate + NADPH + H+ (R01392, EC 1.1.1.79, 1.1.1.81). Catalysed by glyoxylate/hydroxypyruvate/2-ketogluconate reductase: LMD38_02325.
- Uridine <=> alpha-D-Ribose 1-phosphate. Uridine + Orthophosphate <=> Uracil + alpha-D-Ribose 1-phosphate (R01876, EC 2.4.2.2). Catalysed by pyrimidine-nucleoside phosphorylase: LMD38_06645, LMD38_17165.
- D-Ribulose 1-phosphate <=> Glycerone phosphate. D-Ribulose 1-phosphate <=> Glycerone phosphate + Glycolaldehyde (R12696, EC 4.1.2.17). Catalysed by L-fuculose-phosphate aldolase: LMD38_11285, LMD38_24150.
- 2-Methoxy-6-all-trans-polyprenyl-1,4-benzoquinol <=> 5-Methoxy-2-methyl-3-(all-trans-polyprenyl)benzene-1,4-diol. S-Adenosyl-L-methionine + 2-Methoxy-6-all-trans-polyprenyl-1,4-benzoquinol <=> S-Adenosyl-L-homocysteine + 5-Methoxy-2-methyl-3-(all-trans-polyprenyl)benzene-1,4-diol (R09737, EC 2.1.1.201). Catalysed by demethylmenaquinone methyltransferase / 2-methoxy-6-polyprenyl-1,4-benzoquinol methylase: menG.
- UDP-glucose <=> UDP-glucuronate. UDP-glucose + H2O + 2 NAD+ <=> UDP-glucuronate + 2 NADH + 2 H+ (R00286, EC 1.1.1.22). Catalysed by UDPglucose 6-dehydrogenase: LMD38_00895.
- Cob(II)yrinate a,c diamide <=> Adenosyl cobyrinate a,c diamide. 2 ATP + 2 Cob(II)yrinate a,c diamide + [Reduced NADPH---hemoprotein reductase] <=> 2 Triphosphate + 2 Adenosyl cobyrinate a,c diamide + [Oxidized NADPH---hemoprotein reductase] (R12184, EC 2.5.1.17). Catalysed by cob(I)alamin adenosyltransferase: LMD38_18960.
- (3S)-3-Hydroxyadipyl-CoA <=> 3-Oxoadipyl-CoA. (3S)-3-Hydroxyadipyl-CoA + NAD+ <=> 3-Oxoadipyl-CoA + NADH + H+ (R06941, EC 1.1.1.157). Catalysed by 3-hydroxybutyryl-CoA dehydrogenase: LMD38_00100.
- 3-Oxoadipyl-CoA <=> Succinyl-CoA. Succinyl-CoA + Acetyl-CoA <=> CoA + 3-Oxoadipyl-CoA (R00829, EC 2.3.1.16). Catalysed by acetyl-CoA acyltransferase: LMD38_01790.
- Oxaloacetate <=> L-Aspartate. L-Aspartate + 2-Oxoglutarate <=> Oxaloacetate + L-Glutamate (R00355, EC 2.6.1.1). Catalysed by aspartate aminotransferase: aspB.
- N-Acetyl-L-citrulline <=> L-Citrulline. N-Acetyl-L-citrulline + H2O <=> Acetate + L-Citrulline (R09107, EC 3.5.1.16). Catalysed by acetylornithine deacetylase: LMD38_15270.
- Anthraniloyl-CoA <=> 2-Methylquinolin-4-ol. Anthraniloyl-CoA + 2 Malonyl-CoA <=> 2-Methylquinolin-4-ol + 3 CO2 + 3 CoA (R12049, EC 2.3.1.-). Catalysed by acyl carrier protein: acpP (LMD38_07880).
- Indoleglycerol phosphate <=> Indole. Indoleglycerol phosphate <=> Indole + D-Glyceraldehyde 3-phosphate (R02340, EC 4.2.1.20). Catalysed by tryptophan synthase alpha chain: trpA; tryptophan synthase beta chain: trpB.
- 2,3,4,5-Tetrahydrodipicolinate <=> LL-2,6-Diaminoheptanedioate. LL-2,6-Diaminoheptanedioate + 2-Oxoglutarate <=> 2,3,4,5-Tetrahydrodipicolinate + L-Glutamate + H2O (R07613, EC 2.6.1.83). Catalysed by LL-diaminopimelate aminotransferase: LMD38_12610.
- Acetate <=> Acetyl-CoA. ATP + Acetate + CoA <=> AMP + Diphosphate + Acetyl-CoA (R00235, EC 6.2.1.1). Catalysed by acetyl-CoA synthetase: acsA (LMD38_03590), LMD38_03680, LMD38_14335.
- 5,10-Methylenetetrahydrofolate <=> 5-Methyltetrahydrofolate. 5-Methyltetrahydrofolate + NAD+ <=> 5,10-Methylenetetrahydrofolate + NADH + H+ (R07168, EC 1.5.1.54). Catalysed by methionine synthase / methylenetetrahydrofolate reductase (NADH): LMD38_05705.
- 2-Oxo-3-hydroxy-4-phosphobutanoate <=> O-Phospho-4-hydroxy-L-threonine. O-Phospho-4-hydroxy-L-threonine + 2-Oxoglutarate <=> 2-Oxo-3-hydroxy-4-phosphobutanoate + L-Glutamate (R05085, EC 2.6.1.52). Catalysed by phosphoserine aminotransferase: serC.
- L-4-Hydroxyphenylglycine + L-Arginine + L-Serine <=> Nocardicin G. 5 ATP + 3 L-4-Hydroxyphenylglycine + L-Arginine + L-Serine + H2O <=> 5 AMP + 5 Diphosphate + Nocardicin G + L-4-Hydroxyphenylglycyl-L-arginine (R10880). Catalysed by MbtH protein: LMD38_14955.
- 2-Dehydro-3-deoxy-D-gluconate <=> 2-Dehydro-3-deoxy-6-phospho-D-gluconate. ATP + 2-Dehydro-3-deoxy-D-gluconate <=> ADP + 2-Dehydro-3-deoxy-6-phospho-D-gluconate (R01541, EC 2.7.1.45). Catalysed by 2-dehydro-3-deoxygluconokinase: LMD38_02640.
- D-Glyceraldehyde 3-phosphate <=> 3-Phospho-D-glycerate. D-Glyceraldehyde 3-phosphate + NADP+ + H2O <=> 3-Phospho-D-glycerate + NADPH + H+ (R01058, EC 1.2.1.9). Catalysed by glyceraldehyde-3-phosphate dehydrogenase (NADP+): gapN (LMD38_21740).
- Thiamin monophosphate <=> Thiamine. Thiamin monophosphate + H2O <=> Thiamine + Orthophosphate (R02135, EC 3.1.3.1, 3.1.3.100). Catalysed by alkaline phosphatase: LMD38_05265, LMD38_12105; ribosome biogenesis GTPase / thiamine phosphate phosphatase: rsgA (LMD38_07820), rsgA (LMD38_16510).
- Thiamine <=> Thiamin diphosphate. ATP + Thiamine <=> AMP + Thiamin diphosphate (R00619, EC 2.7.6.2). Catalysed by thiamine pyrophosphokinase: LMD38_07830.
- 2-trans,6-trans-Farnesal <=> Farnesoic acid. 2-trans,6-trans-Farnesal + NAD+ + H2O <=> Farnesoic acid + NADH + H+ (R08146, EC 1.2.1.3). Catalysed by aldehyde dehydrogenase (NAD+): LMD38_12930, LMD38_19925.
- L-Threonine <=> 2-Oxobutanoate. L-Threonine <=> 2-Oxobutanoate + Ammonia (R00996, EC 4.3.1.19). Catalysed by threonine dehydratase: tdcB (LMD38_14550), ilvA (LMD38_17345).
- 7,8-Dihydroneopterin 3'-triphosphate <=> 6-Pyruvoyltetrahydropterin. 7,8-Dihydroneopterin 3'-triphosphate <=> 6-Pyruvoyltetrahydropterin + Triphosphate (R04286, EC 4.2.3.12). Catalysed by 6-pyruvoyltetrahydropterin/6-carboxytetrahydropterin synthase: queD.
- Ammonia <=> L-Glutamine. ATP + L-Glutamate + Ammonia <=> ADP + Orthophosphate + L-Glutamine (R00253, EC 6.3.1.2). Catalysed by glutamine synthetase: glnA (LMD38_08610).
- (2R)-3-Sulfolactate <=> 3-Sulfopyruvate. (2R)-3-Sulfolactate + NAD+ <=> 3-Sulfopyruvate + NADH + H+ (R07136, EC 1.1.1.37). Catalysed by malate dehydrogenase: mdh.
- L-Arginine <=> L-Ornithine + Urea. L-Arginine + H2O <=> L-Ornithine + Urea (R00551, EC 3.5.3.1). Catalysed by arginase: rocF (LMD38_25330).
- D-glycero-beta-D-manno-Heptose 1,7-bisphosphate <=> D-glycero-beta-D-manno-Heptose 1-phosphate. D-glycero-beta-D-manno-Heptose 1,7-bisphosphate + H2O <=> D-glycero-beta-D-manno-Heptose 1-phosphate + Orthophosphate (R05647, EC 3.1.3.82). Catalysed by D-glycero-D-manno-heptose 1,7-bisphosphate phosphatase: LMD38_27170.
- Propanoyl-CoA <=> Propenoyl-CoA. Electron-transferring flavoprotein + Propanoyl-CoA <=> Reduced electron-transferring flavoprotein + Propenoyl-CoA (R04432, EC 1.3.8.1). Catalysed by butyryl-CoA dehydrogenase: acdA.
- 3-Oxopropanoate <=> Acetyl-CoA. 3-Oxopropanoate + CoA + NAD+ <=> Acetyl-CoA + CO2 + NADH + H+ (R00705, EC 1.2.1.18, 1.2.1.27). Catalysed by malonate-semialdehyde dehydrogenase (acetylating) / methylmalonate-semialdehyde dehydrogenase: LMD38_15035.
- 3-Oxopropanoate <=> Acetyl-CoA. 3-Oxopropanoate + CoA + NADP+ <=> Acetyl-CoA + CO2 + NADPH + H+ (R00706, EC 1.2.1.18). Catalysed by malonate-semialdehyde dehydrogenase (acetylating) / methylmalonate-semialdehyde dehydrogenase: LMD38_15035.
- O-Phospho-L-homoserine <=> L-Threonine. O-Phospho-L-homoserine + H2O <=> L-Threonine + Orthophosphate (R01466, EC 4.2.3.1). Catalysed by threonine synthase: thrC (LMD38_16740).
- Ascorbate <=> L-Ascorbate 6-phosphate. Protein N(pi)-phospho-L-histidine + Ascorbate <=> Protein histidine + L-Ascorbate 6-phosphate (R07671, EC 2.7.1.194). Catalysed by ascorbate PTS system EIIB component: LMD38_12390.
- Acetoacetate <=> (R)-3-Hydroxybutanoate. (R)-3-Hydroxybutanoate + NAD+ <=> Acetoacetate + NADH + H+ (R01361, EC 1.1.1.30). Catalysed by 3-hydroxybutyrate dehydrogenase: LMD38_06940.
- L-Serine <=> Pyruvate. L-Serine <=> Pyruvate + Ammonia (R00220, EC 4.3.1.17, 4.3.1.19). Catalysed by L-serine dehydratase: sdaAB (LMD38_06385), sdaAA (LMD38_06390); threonine dehydratase: tdcB, ilvA.
- 3-Aminopropanal <=> beta-Alanine. 3-Aminopropanal + NAD+ + H2O <=> beta-Alanine + NADH + H+ (R00904, EC 1.2.1.3). Catalysed by aldehyde dehydrogenase (NAD+): LMD38_12930, LMD38_19925.
- 8-Amino-7-(carboxyamino)nonanoate <=> Dethiobiotin. 8-Amino-7-(carboxyamino)nonanoate + ATP <=> Dethiobiotin + ADP + Orthophosphate (R12934, EC 6.3.3.3). Catalysed by dethiobiotin synthetase: bioD.
- Decaprenol phosphate + UDP-N-acetyl-D-glucosamine <=> GlcNAc-pyrophosphoryldecaprenol. UDP-N-acetyl-D-glucosamine + Decaprenol phosphate <=> UMP + GlcNAc-pyrophosphoryldecaprenol (R12075, EC 2.7.8.35). Catalysed by UDP-GlcNAc:undecaprenyl-phosphate/decaprenyl-phosphate GlcNAc-1-phosphate transferase: LMD38_00890.
- S-Adenosyl-L-methionine <=> S-Adenosyl-L-homocysteine. S-Adenosyl-L-methionine + DNA cytosine <=> S-Adenosyl-L-homocysteine + 5-Methylcytosine in DNA (R04858, EC 2.1.1.37). Catalysed by DNA (cytosine-5)-methyltransferase 1: LMD38_04470, dcm (LMD38_24215).
- 1D-myo-Inositol 3-phosphate <=> myo-Inositol. 1D-myo-Inositol 3-phosphate + H2O <=> myo-Inositol + Orthophosphate (R01187, EC 3.1.3.25). Catalysed by myo-inositol-1(or 4)-monophosphatase: LMD38_07325.
- 1-Acyl-sn-glycerol 3-phosphate <=> Phosphatidate. Phosphatidate + CoA <=> 1-Acyl-sn-glycerol 3-phosphate + Acyl-CoA (R02241, EC 2.3.1.51). Catalysed by 1-acyl-sn-glycerol-3-phosphate acyltransferase: LMD38_15545, LMD38_24985.
- [Lipoyl-carrier protein E2]-N6-octanoyl-L-lysine <=> Enzyme N6-(dihydrolipoyl)lysine. [Lipoyl-carrier protein E2]-N6-octanoyl-L-lysine + [Fe-S] cluster scaffold protein carrying a [4Fe-4S]2+ cluster + 2 S-Adenosyl-L-methionine + 2 Reduced [2Fe-2S] ferredoxin + 8 H+ <=> Enzyme N6-(dihydrolipoyl)lysine + [Fe-S] cluster scaffold protein + 2 Hydrogen sulfide + 4 Fe2+ + 2 L-Methionine + 2 5'-Deoxyadenosine + 2 Oxidized [2Fe-2S] ferredoxin (R12423, EC 2.8.1.8). Catalysed by lipoyl synthase: lipA.
- 2,5-Dioxopentanoate <=> 2-Oxoglutarate. 2,5-Dioxopentanoate + NADP+ + H2O <=> 2-Oxoglutarate + NADPH + H+ (R00264, EC 1.2.1.3). Catalysed by aldehyde dehydrogenase (NAD+): LMD38_12930, LMD38_19925.
- D-glycero-alpha-D-manno-Heptose 1,7-bisphosphate <=> D-glycero-alpha-D-manno-Heptose 1-phosphate. D-glycero-alpha-D-manno-Heptose 1,7-bisphosphate + H2O <=> D-glycero-alpha-D-manno-Heptose 1-phosphate + Orthophosphate (R09771, EC 3.1.3.83). Catalysed by D-glycero-D-manno-heptose 1,7-bisphosphate phosphatase: LMD38_27170.
- 1,6-Anhydro-N-acetyl-beta-muramate <=> N-Acetylmuramic acid 6-phosphate. ATP + 1,6-Anhydro-N-acetyl-beta-muramate + H2O <=> ADP + N-Acetylmuramic acid 6-phosphate (R12755, EC 2.7.1.170). Catalysed by anhydro-N-acetylmuramic acid kinase: LMD38_14570.
- dTDP-4-amino-4,6-dideoxy-D-glucose <=> dTDP-4-acetamido-4,6-dideoxy-D-glucose. Acetyl-CoA + dTDP-4-amino-4,6-dideoxy-D-glucose <=> CoA + dTDP-4-acetamido-4,6-dideoxy-D-glucose (R10174, EC 2.3.1.209). Catalysed by dTDP-4-amino-4,6-dideoxy-D-glucose acyltransferase: LMD38_16865.
- Chorismate <=> Prephenate (R01715, EC 5.4.99.5). Catalysed by 3-deoxy-7-phosphoheptulonate synthase / chorismate mutase: LMD38_12320.
- Prephenate <=> Phenylpyruvate. Prephenate <=> Phenylpyruvate + H2O + CO2 (R01373, EC 4.2.1.51). Catalysed by prephenate dehydratase: pheA (LMD38_04835).
- Phenylpyruvate <=> L-Phenylalanine. L-Phenylalanine + 2-Oxoglutarate <=> Phenylpyruvate + L-Glutamate (R00694, EC 2.6.1.1, 2.6.1.9). Catalysed by aspartate aminotransferase: aspB; histidinol-phosphate aminotransferase: hisC.
- Prephenate <=> 3-(4-Hydroxyphenyl)pyruvate. Prephenate + NAD+ <=> 3-(4-Hydroxyphenyl)pyruvate + CO2 + NADH + H+ (R01728, EC 1.3.1.12). Catalysed by prephenate dehydrogenase: tyrA (LMD38_12335).
- alpha-D-Glucose 6-phosphate <=> D-Glucose 1-phosphate. D-Glucose 1-phosphate <=> alpha-D-Glucose 6-phosphate (R00959, EC 5.4.2.2). Catalysed by phosphoglucomutase: LMD38_00555, LMD38_02245.
- L-Ornithine <=> D-Ornithine (R00672, EC 5.1.1.10). Catalysed by amino-acid racemase: LMD38_03140, LMD38_15625.
- L-Arogenate <=> L-Phenylalanine. L-Arogenate <=> L-Phenylalanine + H2O + CO2 (R00691, EC 4.2.1.51). Catalysed by prephenate dehydratase: pheA.
- L-Glutamate 5-semialdehyde <=> L-Glutamate. L-Glutamate 5-semialdehyde + NADP+ + H2O <=> L-Glutamate + NADPH + H+ (R13148, EC 1.2.1.88). Catalysed by 1-pyrroline-5-carboxylate dehydrogenase: pruA (LMD38_24360).
- Nitrite <=> Ammonia. Ammonia + 2 H2O + 6 Oxidized ferredoxin <=> Nitrite + 6 Reduced ferredoxin + 6 H+ (R00790, EC 1.7.7.1). Catalysed by ferredoxin-nitrite reductase: LMD38_19225.
- UDP-N-acetyl-alpha-D-glucosamine <=> UDP-N-acetyl-D-mannosamine (R00420, EC 5.1.3.14). Catalysed by UDP-N-acetylglucosamine 2-epimerase (non-hydrolysing): wecB (LMD38_00900).
- Hexadecanoic acid <=> Palmitoyl-CoA. ATP + Hexadecanoic acid + CoA <=> AMP + Palmitoyl-CoA + Diphosphate (R01280, EC 6.2.1.3). Catalysed by long-chain-fatty-acid---CoA ligase: LMD38_04280, LMD38_20995.
- Ubiquinone + NADH + H+ => Ubiquinol + NAD+. Ubiquinone + NADH + H+ + 4 H+ <=> Ubiquinol + NAD+ + 4 H+ (R11945, EC 7.1.1.2). Catalysed by NADH-quinone oxidoreductase subunit A: nuoA (LMD38_00330); NADH-quinone oxidoreductase subunit B: nuoB (LMD38_00335); NADH-quinone oxidoreductase subunit C: LMD38_00340; NADH-quinone oxidoreductase subunit D: nuoD (LMD38_00345); NADH-quinone oxidoreductase subunit H: nuoH (LMD38_00350); NADH-quinone oxidoreductase subunit I: nuoI (LMD38_00355); NADH-quinone oxidoreductase subunit J: LMD38_00360; NADH-quinone oxidoreductase subunit K: nuoK (LMD38_00365); NADH-quinone oxidoreductase subunit L: nuoL (LMD38_00370); NADH-quinone oxidoreductase subunit M: LMD38_00375; NADH-quinone oxidoreductase subunit N: nuoN (LMD38_00380).
- D-Ribose 5-phosphate <=> 5-Phospho-alpha-D-ribose 1-diphosphate. ATP + D-Ribose 5-phosphate <=> AMP + 5-Phospho-alpha-D-ribose 1-diphosphate (R01049, EC 2.7.6.1). Catalysed by ribose-phosphate pyrophosphokinase: LMD38_25990.
- D-Ribose 5-phosphate + D-Glyceraldehyde 3-phosphate + L-Glutamine <=> Pyridoxal phosphate. D-Ribose 5-phosphate + D-Glyceraldehyde 3-phosphate + L-Glutamine <=> Pyridoxal phosphate + L-Glutamate + 3 H2O + Orthophosphate (R10089, EC 4.3.3.6). Catalysed by pyridoxal 5'-phosphate synthase pdxS subunit: pdxS (LMD38_26200); pyridoxal 5'-phosphate synthase pdxT subunit: pdxT (LMD38_26195).
- 2-Oxoadipate <=> Glutaryl-CoA. 2-Oxoadipate + CoA + NAD+ <=> Glutaryl-CoA + CO2 + NADH + H+ (R01933, EC 1.2.1.-). Catalysed by dihydrolipoyl dehydrogenase: lpdA; 2-oxoglutarate dehydrogenase E2 component (dihydrolipoamide succinyltransferase): odhB.
- Malonyl-[acyl-carrier protein] + Hexadecanoyl-[acp] <=> 3-Oxostearoyl-[acp]. Hexadecanoyl-[acp] + Malonyl-[acyl-carrier protein] <=> 3-Oxostearoyl-[acp] + Acyl-carrier protein + CO2 (R07762, EC 2.3.1.179). Catalysed by 3-oxoacyl-[acyl-carrier-protein] synthase II: fabF.
- 3-Oxostearoyl-[acp] <=> (3R)-3-Hydroxyoctadecanoyl-[acyl-carrier protein]. 3-Oxostearoyl-[acp] + NADPH + H+ <=> (3R)-3-Hydroxyoctadecanoyl-[acyl-carrier protein] + NADP+ (R07763, EC 1.1.1.100). Catalysed by 3-oxoacyl-[acyl-carrier protein] reductase: LMD38_03785, fabG, LMD38_08195, LMD38_10355, LMD38_11145, LMD38_17375.
- (3R)-3-Hydroxyoctadecanoyl-[acyl-carrier protein] <=> (2E)-Octadecenoyl-[acp]. (3R)-3-Hydroxyoctadecanoyl-[acyl-carrier protein] <=> (2E)-Octadecenoyl-[acp] + H2O (R07764, EC 2.3.1.-, 4.2.1.-). Catalysed by 3-hydroxyacyl-[acyl-carrier-protein] dehydratase: fabZ, LMD38_12605.
- (2E)-Octadecenoyl-[acp] <=> Octadecanoyl-[acyl-carrier protein]. (2E)-Octadecenoyl-[acp] + NADH + H+ <=> Octadecanoyl-[acyl-carrier protein] + NAD+ (R07765, EC 1.3.1.9). Catalysed by enoyl-[acyl-carrier protein] reductase I: fabI.
- Octanoic acid <=> [Lipoyl-carrier protein E2]-N6-octanoyl-L-lysine. ATP + Octanoic acid + Lipoyl-carrier protein E2 <=> [Lipoyl-carrier protein E2]-N6-octanoyl-L-lysine + AMP + Diphosphate (R12429, EC 6.3.1.20). Catalysed by lipoate---protein ligase: LMD38_21005.
- Retinol <=> Retinal. Retinol + NAD+ <=> Retinal + NADH + H+ (R02124, EC 1.1.1.1). Catalysed by S-(hydroxymethyl)glutathione dehydrogenase / alcohol dehydrogenase: LMD38_11435, LMD38_28110; alcohol dehydrogenase, propanol-preferring: adhP (LMD38_15425).
- CoA <=> Acyl-carrier protein. CoA + Apo-[acyl-carrier protein] <=> Adenosine 3',5'-bisphosphate + Acyl-carrier protein (R01625, EC 2.7.8.7, 2.7.8.-). Catalysed by holo-[acyl-carrier protein] synthase: acpS (LMD38_24800); 4'-phosphopantetheinyl transferase: sfp (LMD38_14945).
- Butanoyl-CoA <=> Acetoacetyl-CoA. Butanoyl-CoA + Acetoacetate <=> Butanoic acid + Acetoacetyl-CoA (R01365, EC 2.8.3.9). Catalysed by acetate CoA/acetoacetate CoA-transferase alpha subunit: atoD (LMD38_15280); acetate CoA/acetoacetate CoA-transferase beta subunit: LMD38_15275.
- Acetoacetyl-CoA <=> Acetoacetate. Acetoacetyl-CoA + Acetate <=> Acetoacetate + Acetyl-CoA (R01359, EC 2.8.3.8). Catalysed by acetate CoA/acetoacetate CoA-transferase alpha subunit: atoD; acetate CoA/acetoacetate CoA-transferase beta subunit: LMD38_15275.
- Acetoacetyl-CoA <=> (S)-3-Hydroxybutanoyl-CoA. (S)-3-Hydroxybutanoyl-CoA + NADP+ <=> Acetoacetyl-CoA + NADPH + H+ (R01976, EC 1.1.1.157). Catalysed by 3-hydroxybutyryl-CoA dehydrogenase: LMD38_00100.
- (R)-3-Hydroxybutanoyl-CoA <=> Poly-beta-hydroxybutyrate. n (R)-3-Hydroxybutanoyl-CoA <=> Poly-beta-hydroxybutyrate + n CoA (R04254, EC 2.3.1.304). Catalysed by poly[(R)-3-hydroxyalkanoate] polymerase subunit PhaC: phaC (LMD38_19765).
- 3-Oxopropanoate <=> beta-Alanine. beta-Alanine + 2-Oxoglutarate <=> 3-Oxopropanoate + L-Glutamate (R00908, EC 2.6.1.19). Catalysed by 4-aminobutyrate aminotransferase / (S)-3-amino-2-methylpropionate transaminase / 5-aminovalerate transaminase: gabT.
- Propanoyl-CoA <=> Propanoyl phosphate. Propanoyl-CoA + Orthophosphate <=> Propanoyl phosphate + CoA (R00921, EC 2.3.1.8). Catalysed by phosphate acetyltransferase: pta.
- Propanoyl-CoA <=> 2-Methylacetoacetyl-CoA. Propanoyl-CoA + Acetyl-CoA <=> CoA + 2-Methylacetoacetyl-CoA (R00927, EC 2.3.1.16). Catalysed by acetyl-CoA acyltransferase: LMD38_01790.
- Propanoyl-CoA <=> Enzyme N6-(S-propyldihydrolipoyl)lysine. Propanoyl-CoA + Enzyme N6-(dihydrolipoyl)lysine <=> CoA + Enzyme N6-(S-propyldihydrolipoyl)lysine (R10998, EC 2.3.1.168). Catalysed by 2-oxoisovalerate dehydrogenase E2 component (dihydrolipoyl transacylase): LMD38_06275.
- Fumarate <=> L-Aspartate. L-Aspartate <=> Fumarate + Ammonia (R00490, EC 4.3.1.1). Catalysed by aspartate ammonia-lyase: aspA (LMD38_17635), aspA (LMD38_23030).
- L-Glutamate <=> L-Glutamine. L-Glutamine + H2O <=> L-Glutamate + Ammonia (R00256, EC 3.5.1.2, 6.3.5.5). Catalysed by glutaminase: glsA (LMD38_23650); carbamoyl-phosphate synthase large subunit: carB; carbamoyl-phosphate synthase small subunit: LMD38_07690; phosphoribosylformylglycinamidine synthase subunit PurQ / glutaminase: purQ.
- 2-Oxoglutaramate <=> 2-Oxoglutarate. 2-Oxoglutaramate + H2O <=> 2-Oxoglutarate + Ammonia (R00269, EC 3.5.1.3). Catalysed by omega-amidase: LMD38_06915.
- L-Glutamate <=> D-Glutamate (R00260, EC 5.1.1.3). Catalysed by glutamate racemase: racE (LMD38_04575), racE (LMD38_21745).
- 2-Oxoglutarate <=> L-Glutamate. 2 L-Glutamate + NADP+ <=> L-Glutamine + 2-Oxoglutarate + NADPH + H+ (R00114, EC 1.4.1.13). Catalysed by glutamate synthase (NADPH) large chain: LMD38_23505.
- L-Glutamate <=> (S)-1-Pyrroline-5-carboxylate. (S)-1-Pyrroline-5-carboxylate + NAD+ + 2 H2O <=> L-Glutamate + NADH + H+ (R00707, EC 1.2.1.88). Catalysed by 1-pyrroline-5-carboxylate dehydrogenase: pruA.
- 2-Oxoglutarate <=> L-Glutamate. L-Glutamate + NAD+ + H2O <=> 2-Oxoglutarate + Ammonia + NADH + H+ (R00243, EC 1.4.1.2). Catalysed by glutamate dehydrogenase: gudB (LMD38_18900).
- Glyoxylate <=> Glycolate. Glycolate + NADP+ <=> Glyoxylate + NADPH + H+ (R00465, EC 1.1.1.79). Catalysed by glyoxylate/hydroxypyruvate/2-ketogluconate reductase: LMD38_02325.
- (4R)-4-Hydroxy-2-oxoglutarate <=> L-erythro-4-Hydroxyglutamate. L-erythro-4-Hydroxyglutamate + 2-Oxoglutarate <=> (4R)-4-Hydroxy-2-oxoglutarate + L-Glutamate (R05052, EC 2.6.1.1). Catalysed by aspartate aminotransferase: aspB.
- L-erythro-4-Hydroxyglutamate <=> L-1-Pyrroline-3-hydroxy-5-carboxylate. L-1-Pyrroline-3-hydroxy-5-carboxylate + NAD+ + 2 H2O <=> L-erythro-4-Hydroxyglutamate + NADH + H+ (R04444, EC 1.2.1.88). Catalysed by 1-pyrroline-5-carboxylate dehydrogenase: pruA.
- L-erythro-4-Hydroxyglutamate <=> L-1-Pyrroline-3-hydroxy-5-carboxylate. L-1-Pyrroline-3-hydroxy-5-carboxylate + NADP+ + 2 H2O <=> L-erythro-4-Hydroxyglutamate + NADPH + H+ (R04445, EC 1.2.1.88). Catalysed by 1-pyrroline-5-carboxylate dehydrogenase: pruA.
- L-erythro-4-Hydroxyglutamate <=> L-4-Hydroxyglutamate semialdehyde. L-erythro-4-Hydroxyglutamate + NADH + H+ <=> L-4-Hydroxyglutamate semialdehyde + NAD+ + H2O (R05051, EC 1.2.1.88). Catalysed by 1-pyrroline-5-carboxylate dehydrogenase: pruA.
- (4R)-4-Hydroxy-2-oxoglutarate <=> L-erythro-4-Hydroxyglutamate. D-Aspartate + (4R)-4-Hydroxy-2-oxoglutarate <=> Oxaloacetate + L-erythro-4-Hydroxyglutamate (R05053, EC 2.6.1.21). Catalysed by D-alanine transaminase: LMD38_00715, dat (LMD38_15480).
- Glyoxylate <=> Glycolate. Glycolate + Acceptor <=> Glyoxylate + Reduced acceptor (R00476, EC 1.1.99.14). Catalysed by glycolate dehydrogenase FAD-linked subunit: glcD; glycolate dehydrogenase iron-sulfur subunit: LMD38_19870.
- Pyridoxine <=> Pyridoxine phosphate. ATP + Pyridoxine <=> ADP + Pyridoxine phosphate (R01909, EC 2.7.1.35). Catalysed by pyridoxine kinase: pdxK (LMD38_26790).
- Glycine <=> L-2-Amino-3-oxobutanoic acid. Acetyl-CoA + Glycine <=> CoA + L-2-Amino-3-oxobutanoic acid (R00371, EC 2.3.1.29). Catalysed by glycine C-acetyltransferase: LMD38_22975.
- L-Aspartate <=> D-Aspartate (R00491, EC 5.1.1.13). Catalysed by aspartate racemase: LMD38_13775, LMD38_24520.

The pathway described above: Metabolic pathways - Bacillus pacificus
KEGG pathway bpac01100
